AGORA2 Salmonella enterica subsp enterica serovar Montevideo str 29N: Thiamine metabolism
Organism: Salmonella enterica subsp enterica serovar Montevideo str 29N
15 reactions and 22 genes.

1. 4-amino-5-hydroxymethyl-2-methylpyrimidine synthetase
   5-amino-1-(5-phospho-D-ribosyl)imidazole + H2O -> 4-Amino-5-hydroxymethyl-2-methylpyrimidine + glycolaldehyde + 0.5 O2 + phosphate  (cytosol)
   Genes: SEEM29N_RS40320

2. hydroxymethylpyrimidine kinase (ATP), EC 2.7.1.49
   4-Amino-5-hydroxymethyl-2-methylpyrimidine + ATP -> 4-Amino-2-methyl-5-phosphomethylpyrimidine + ADP + H+  (cytosol)
   Genes: SEEM29N_RS32455

3. phosphomethylpyrimidine kinase, EC 2.7.4.7
   4-Amino-2-methyl-5-phosphomethylpyrimidine + ATP -> 2-Methyl-4-amino-5-hydroxymethylpyrimidine diphosphate + ADP  (cytosol)
   Genes: 763920.3.1949_18.peg

4. thiamine-phosphate diphosphorylase, EC 2.5.1.3
   2-Methyl-4-amino-5-hydroxymethylpyrimidine diphosphate + 4-Methyl-5-(2-phosphoethyl)-thiazole + H+ -> Diphosphate + Thiamin monophosphate  (cytosol)
   Genes: SEEM29N_RS40325

5. Thiamin Phosphatase, EC 3.1.3.1, 3.1.3.100, 3.1.3.2
   H2O + Thiamin monophosphate -> phosphate + Thiamin  (cytosol)
   Genes: WP_000830105.1

6. thiamine kinase, EC 2.7.1.89
   ATP + Thiamin -> ADP + H+ + Thiamin monophosphate  (cytosol)
   Genes: SEEM29N_RS29870 or WP_001257338.1

7. thiamine-phosphate kinase, EC 2.7.4.16
   ATP + Thiamin monophosphate -> ADP + Thiamine diphosphate  (cytosol)
   Genes: WP_000752146.1 or SEEM29N_RS34720

8. Thiamine-phosphate diphosphorylase
   2-Methyl-4-amino-5-hydroxymethylpyrimidine diphosphate + 4-Methyl-5-[2-(phosphonooxy)ethyl]-1,3-thiazole-2-carboxylate + 2 H+ <-> CO2 + Diphosphate + Thiamin monophosphate  (cytosol)
   Genes: 763920.3.3614_5.peg

9. thiaminase, EC 3.5.99.2
   H2O + Thiamin -> 4-Amino-5-hydroxymethyl-2-methylpyrimidine + 4-Methyl-5-(2-hydroxyethyl)-thiazole + H+  (cytosol)
   Genes: WP_001237059.1 or SEEM29N_RS40955

10. hydroxyethylthiazole kinase, EC 2.7.1.50
   4-Methyl-5-(2-hydroxyethyl)-thiazole + ATP -> 4-Methyl-5-(2-phosphoethyl)-thiazole + ADP + H+  (cytosol)
   Genes: SEEM29N_RS32450 or WP_001182169.1

11. 4-amino-2-methyl-5-phosphomethylpyrimidine synthetase
   5-amino-1-(5-phospho-D-ribosyl)imidazole + H2O + NAD+ -> 4-Amino-2-methyl-5-phosphomethylpyrimidine + 2 Formate + 3 H+ + NADH  (cytosol)

12. 4-amino-2-methyl-5-phosphomethylpyrimidine synthetase
   5-amino-1-(5-phospho-D-ribosyl)imidazole + S-Adenosyl-L-methionine -> 4-Amino-2-methyl-5-phosphomethylpyrimidine + carbon monoxide + 5-Deoxyadenosine + Formate + 2 H+ + L-methionine  (cytosol)
   Genes: 763920.3.3613_16.peg

13. tRNA uracil 4-sulfurtransferase
   Adenylyl-[ThiS protein] + S-sulfanylcysteine-[IscS protein] + NADPH <-> AMP + HS-[IscS protein] + NADP+ + Thiocarboxy-[ThiS protein]  (cytosol)
   Genes: 763920.3.2408_21.peg

14. Thiazole synthase
   1-deoxy-D-xylulose 5-phosphate + Iminoglycine + Thiocarboxy-[ThiS protein] <-> 2-[(2R,5Z)-2-Carboxy-4-methylthiazol-5(2H)-ylidene]ethyl phosphate + 2 H2O + H+ + [ThiS protein]  (cytosol)
   Genes: 763920.3.3616.peg

15. thiazole phosphate synthesis
   ATP + L-cysteine + 1-deoxy-D-xylulose 5-phosphate + L-tyrosine -> 4-Hydroxy-benzyl alcohol + 4-Methyl-5-(2-phosphoethyl)-thiazole + L-alanine + AMP + CO2 + H2O + H+ + Diphosphate  (cytosol)
   Genes: (SEEM29N_RS40335 or WP_001166828.1) and SEEM29N_RS40340 and unknown gene and WP_000143859.1 and unknown gene and SEEM29N_RS40330

Genes: SEEM29N_RS40320, 763920.3.3613_16.peg, 763920.3.3616.peg, SEEM29N_RS32450, WP_001182169.1, SEEM29N_RS32455, 763920.3.1949_18.peg, 763920.3.2408_21.peg, WP_000830105.1, SEEM29N_RS40335, WP_001166828.1, SEEM29N_RS40340, WP_000143859.1, SEEM29N_RS40330, SEEM29N_RS29870, WP_001257338.1, WP_001237059.1, SEEM29N_RS40955, WP_000752146.1, SEEM29N_RS34720, SEEM29N_RS40325, 763920.3.3614_5.peg